Organism: Homo sapiens
Category: Metabolic

## Description
A triglyceride (TG, triacylglycerol, TAG, or triacylglyceride) is an ester derived from glycerol and three fatty acids. Triglycerides are the main constituents of body fat in humans and other animals, as well as vegetable fat. They are also present in the blood to enable the bidirectional transference of adipose fat and blood glucose from the liver, and are a major component of human skin oils. (Wikipedia) De novo biosynthesis of triglycerides is also known as the phosphatidic acid pathway, and it is mainly associated with the liver and adipose tissue. All membrane-localized enzymes are coloured dark green in the image. First, dihydroxyacetone phosphate (or glycerone phosphate) from glycolysis is used by the cytosolic enzyme glycerol-3-phosphate dehydrogenase [NAD(+)] to synthesize sn-glycerol 3-phosphate. Second, the mitochondrial outer membrane enzyme glycerol-3-phosphate acyltransferase esterifies an acyl-group to the sn-1 position of sn-glycerol 3-phosphate to form 1-acyl-sn-glycerol 3-phosphate (lysophosphatidic acid or LPA). The next three steps are localized to the endoplasmic reticulum membrane. The enzyme 1-acyl-sn-glycerol-3-phosphate acyltransferase converts LPA into phosphatidic acid (1,2-diacyl-sn-glycerol 3-phosphate) by esterifying an acyl-group to the sn-2 position of the glycerol backbone. Next, magnesium-dependent phosphatidate phosphatase catalyzes the conversion of phosphatidic acid into diacylglycerol. Last, the enzyme diacylglycerol O-acyltransferase synthesizes triacylglycerol from diacylglycerol and a fatty acyl-CoA.

## Reactions
1. NADH + Dihydroxyacetone phosphate + Hydrogen Ion => NAD + Glycerol 3-phosphate; enzyme: Glycerol-3-phosphate dehydrogenase [NAD(+)], cytoplasmic (GPD1)
2. Anteisoheneicosanoyl-CoA + Glycerol 3-phosphate => Coenzyme A + LPA(a-21:0/0:0); enzyme: Glycerol-3-phosphate acyltransferase 1, mitochondrial (GPAM)
3. Nonadecanoyl-CoA + LPA(a-21:0/0:0) => Coenzyme A + PA(a-21:0/19:0); enzyme: 1-acyl-sn-glycerol-3-phosphate acyltransferase alpha (AGPAT1)
4. Water + PA(a-21:0/19:0) => DG(a-21:0/19:0/0:0) + Phosphate; enzyme: Phosphatidate phosphatase LPIN1 (LPIN1)
5. Isohexadecanoyl-CoA + DG(a-21:0/19:0/0:0) => Coenzyme A + TG(a-21:0/19:0/i-16:0); enzyme: Diacylglycerol O-acyltransferase 1 (DGAT1)

## Linked pathways
Glycolysis via Dihydroxyacetone phosphate

## Proteins
Glycerol-3-phosphate acyltransferase 1, mitochondrial (GPAM, Q9HCL2); Glycerol-3-phosphate dehydrogenase [NAD(+)], cytoplasmic (GPD1, P21695); 1-acyl-sn-glycerol-3-phosphate acyltransferase alpha (AGPAT1, Q99943); Diacylglycerol O-acyltransferase 1 (DGAT1, O75907); Phosphatidate phosphatase LPIN1 (LPIN1, Q14693)

## Metabolites
Anteisoheneicosanoyl-CoA; Coenzyme A; DG(a-21:0/19:0/0:0); Dihydroxyacetone phosphate; Glycerol 3-phosphate; Hydrogen Ion; Isohexadecanoyl-CoA; LPA(a-21:0/0:0); NAD; NADH; Nonadecanoyl-CoA; PA(a-21:0/19:0); Phosphate; TG(a-21:0/19:0/i-16:0); Water

## References
PMID 18238778, PMID 21873652, PMID 16214399, PMID 8944226, PMID 24549054, PMID 7772607, PMID 14702039, PMID 17974005

Pathway: De Novo Triacylglycerol Biosynthesis TG(a-21:0/19:0/i-16:0) (SMP0038118, PW039022)